Cell wall biosynthesis in Bacteroides nov ERR2221405
Subsystem of AGORA2 Bacteroides nov ERR2221405, a genome-scale metabolic model of Bacteroides nov ERR2221405, version 2.01. It holds 30 reactions and 22 genes.

- Acetyl-CoA + D-Glucosamine 1-phosphate => N-Acetyl-D-glucosamine 1-phosphate + CoA + H+ in the cytosol. glucosamine-1-phosphate N-acetyltransferase (EC 2.3.1.157), no gene assigned. MetaNetX MNXR2417.
- ATP + Ammonium + Undecaprenyl-diphospho-N-acetylmuramoyl-(N-acetylglucosamine)-L-alanyl-D-glutamyl-L-lysyl-D-alanyl-D-alanine => ADP + H+ + phosphate + Undecaprenyl-diphospho-N-acetylmuramoyl-(N-acetylglucosamine)-L-alanyl-D-glutaminyl-L-lysyl-D-alanyl-D-alanine in the cytosol. glutamine synthetase (uaaAgld) (EC 6.3.1.2), encoded by ERR2221405.contigs.RAST.CDS.3196. MetaNetX MNXR83019.
- D-Glucosamine 1-phosphate <=> D-Glucosamine 6-phosphate in the cytosol. phosphoglucosamine mutase (EC 5.4.2.10), encoded by ERR2221405.contigs.RAST.CDS.3755. MetaNetX MNXR4183.
- dTDP-4-dehydro-6-deoxy-alpha-D-glucose(2-) => dTDP-4-dehydro-6-deoxy-L-mannose(2-) in the cytosol. DTDP-4-Dehydrorhamnose 3, 5-Epimerase (EC 5.1.3.13), encoded by ERR2221405.contigs.RAST.CDS.2352 or ERR2221405.contigs.RAST.CDS.3250 or ERR2221405.contigs.RAST.CDS.3146. MetaNetX MNXR74752.
- Myristoyllipoteichoic acid (n=24), linked, unsubstituted + 24 UDP-N-acetyl-alpha-D-glucosamine(2-) <=> 24 H+ + Myristoyllipoteichoic acid (n=24), linked, N-acetyl-D-glucosamine + 24 UDP in the cytosol. myristoyl-lipoteichoic acid synthesis (n=24), linked, N-acetylglucosamine substituted (EC 2.7.8.-), encoded by ERR2221405.contigs.RAST.CDS.193 or ERR2221405.contigs.RAST.CDS.684 or ERR2221405.contigs.RAST.CDS.2343. MetaNetX MNXR67455.
- Palmitoyllipoteichoic acid (n=24), linked, unsubstituted + 24 UDP-N-acetyl-alpha-D-glucosamine(2-) <=> 24 H+ + Palmitoyllipoteichoic acid (n=24), linked, N-acetyl-D-glucosamine + 24 UDP in the cytosol. palmitoyl-lipoteichoic acid synthesis (n=24), linked, N-acetylglucosamine substituted (EC 2.7.8.-), encoded by ERR2221405.contigs.RAST.CDS.193 or ERR2221405.contigs.RAST.CDS.2343 or ERR2221405.contigs.RAST.CDS.684. MetaNetX MNXR67454.
- Stearoyllipoteichoic acid (n=24), linked, unsubstituted + 24 UDP-N-acetyl-alpha-D-glucosamine(2-) <=> 24 H+ + Stearoyllipoteichoic acid (n=24), linked, N-acetyl-D-glucosamine + 24 UDP in the cytosol. stearoyl-lipoteichoic acid synthesis (n=24), linked, N-acetylglucosamine substituted (EC 2.7.8.-), encoded by ERR2221405.contigs.RAST.CDS.193 or ERR2221405.contigs.RAST.CDS.2343 or ERR2221405.contigs.RAST.CDS.684. MetaNetX MNXR67456.
- Anteisopentadecanoyllipoteichoic acid (n=24), linked, unsubstituted + 24 UDP-N-acetyl-alpha-D-glucosamine(2-) <=> Anteisopentadecanoyllipoteichoic acid (n=24), linked, N-acetyl-D-glucosamine + 24 H+ + 24 UDP in the cytosol. anteisopentadecanoyl-lipoteichoic acid synthesis (n=24), linked, N-acetylglucosamine substituted (EC 2.7.8.-), encoded by ERR2221405.contigs.RAST.CDS.193 or ERR2221405.contigs.RAST.CDS.684 or ERR2221405.contigs.RAST.CDS.2343. MetaNetX MNXR67461.
- Anteisoheptadecanoyllipoteichoic acid (n=24), linked, unsubstituted + 24 UDP-N-acetyl-alpha-D-glucosamine(2-) <=> Anteisoheptadecanoyllipoteichoic acid (n=24), linked, N-acetyl-D-glucosamine + 24 H+ + 24 UDP in the cytosol. anteisoheptadecanoyl-lipoteichoic acid synthesis (n=24), linked, N-acetylglucosamine substituted (EC 2.7.8.-), encoded by ERR2221405.contigs.RAST.CDS.193 or ERR2221405.contigs.RAST.CDS.2343 or ERR2221405.contigs.RAST.CDS.684. MetaNetX MNXR67458.
- Isotetradecanoyllipoteichoic acid (n=24), linked, unsubstituted + 24 UDP-N-acetyl-alpha-D-glucosamine(2-) <=> 24 H+ + Isotetradecanoyllipoteichoic acid (n=24), linked, N-acetyl-D-glucosamine + 24 UDP in the cytosol. isotetradecanoyl-lipoteichoic acid synthesis (n=24), linked, N-acetylglucosamine substituted (EC 2.7.8.-), encoded by ERR2221405.contigs.RAST.CDS.193 or ERR2221405.contigs.RAST.CDS.684 or ERR2221405.contigs.RAST.CDS.2343. MetaNetX MNXR67459.
- Isopentadecanoyllipoteichoic acid (n=24), linked, unsubstituted + 24 UDP-N-acetyl-alpha-D-glucosamine(2-) <=> 24 H+ + Isopentadecanoyllipoteichoic acid (n=24), linked, N-acetyl-D-glucosamine + 24 UDP in the cytosol. isopentadecanoyl-lipoteichoic acid synthesis (n=24), linked, N-acetylglucosamine substituted (EC 2.7.8.-), encoded by ERR2221405.contigs.RAST.CDS.193 or ERR2221405.contigs.RAST.CDS.684 or ERR2221405.contigs.RAST.CDS.2343. MetaNetX MNXR67460.
- Isohexadecanoyllipoteichoic acid (n=24), linked, unsubstituted + 24 UDP-N-acetyl-alpha-D-glucosamine(2-) <=> 24 H+ + Isohexadecanoyllipoteichoic acid (n=24), linked, N-acetyl-D-glucosamine + 24 UDP in the cytosol. isohexadecanoyl-lipoteichoic acid synthesis (n=24), linked, N-acetylglucosamine substituted (EC 2.7.8.-), encoded by ERR2221405.contigs.RAST.CDS.684 or ERR2221405.contigs.RAST.CDS.2343 or ERR2221405.contigs.RAST.CDS.193. MetaNetX MNXR67462.
- Isoheptadecanoyllipoteichoic acid (n=24), linked, unsubstituted + 24 UDP-N-acetyl-alpha-D-glucosamine(2-) <=> 24 H+ + Isoheptadecanoyllipoteichoic acid (n=24), linked, N-acetyl-D-glucosamine + 24 UDP in the cytosol. isoheptadecanoyl-lipoteichoic acid synthesis (n=24), linked, N-acetylglucosamine substituted (EC 2.7.8.-), encoded by ERR2221405.contigs.RAST.CDS.193 or ERR2221405.contigs.RAST.CDS.2343 or ERR2221405.contigs.RAST.CDS.684. MetaNetX MNXR67457.
- 45 UDP-N-acetyl-D-galactosamine(2-) + 45 UDP-D-glucuronate <=> 45 H+ + teichuronic acid (GlcA + GalNac, 45 repeating unit) + 45 UDP + 45 UMP in the cytosol. teichuronic acid n=45 unlinked GalNAc-GlcA repeated, encoded by ERR2221405.contigs.RAST.CDS.875 and ERR2221405.contigs.RAST.CDS.1063 and unknown genes. MetaNetX MNXR67395.
- H+ + NADPH + UDP-N-acetyl-3-O-(1-carboxyvinyl)-D-glucosamine => NADP+ + UDP-N-acetylmuramate in the cytosol. UDP-N-acetylenolpyruvoylglucosamine reductase (EC 1.1.1.158), encoded by ERR2221405.contigs.RAST.CDS.5059. MetaNetX MNXR55988.
- L-alanine + ATP + UDP-N-acetylmuramate => ADP + H+ + phosphate + UDP-N-acetylmuramoyl-L-alanine in the cytosol. UDP-N-acetylmuramoyl-L-alanine synthetase (EC 6.3.2.8), encoded by ERR2221405.contigs.RAST.CDS.955. MetaNetX MNXR55986.
- ATP + D-Glutamate + UDP-N-acetylmuramoyl-L-alanine => ADP + H+ + phosphate + UDP-N-acetylmuramoyl-L-alanyl-D-glutamate in the cytosol. UDP-N-acetylmuramoyl-L-alanyl-D-glutamate synthetase (EC 6.3.2.9), encoded by ERR2221405.contigs.RAST.CDS.958. MetaNetX MNXR5205.
- meso-2,6-Diaminoheptanedioate + ATP + UDP-N-acetylmuramoyl-L-alanyl-D-glutamate => ADP + H+ + phosphate + UDP-N-acetylmuramoyl-L-alanyl-D-gamma-glutamyl-meso-2,6-diaminopimelate in the cytosol. UDP-N-acetylmuramoyl-L-alanyl-D-glutamyl-meso-2,6-diaminopimelate synthetase (EC 6.3.2.13), encoded by ERR2221405.contigs.RAST.CDS.960. MetaNetX MNXR5186.
- D-Alanyl-D-alanine + ATP + UDP-N-acetylmuramoyl-L-alanyl-D-gamma-glutamyl-meso-2,6-diaminopimelate => ADP + H+ + phosphate + UDP-N-acetylmuramoyl-L-alanyl-D-glutamyl-meso-2,6-diaminopimeloyl-D-alanyl-D-alanine in the cytosol. UDP-N-acetylmuramoyl-L-alanyl-D-glutamyl-meso-2,6-diaminopimeloyl-D-alanyl-D-alanine synthetase (EC 6.3.2.15), no gene assigned. MetaNetX MNXR5251.
- Undecaprenyl phosphate + UDP-N-acetylmuramoyl-L-alanyl-D-glutamyl-meso-2,6-diaminopimeloyl-D-alanyl-D-alanine => Undecaprenyl-diphospho-N-acetylmuramoyl-L-alanyl-D-glutamyl-meso-2,6-diaminopimeloyl-D-alanyl-D-alanine + UMP in the cytosol. phospho-N-acetylmuramoyl-pentapeptide-transferase (meso-2,6-diaminopimelate) (EC 2.7.8.13), encoded by ERR2221405.contigs.RAST.CDS.959. MetaNetX MNXR4101.
- UDP-N-acetyl-alpha-D-glucosamine(2-) + Undecaprenyl-diphospho-N-acetylmuramoyl-L-alanyl-D-glutamyl-meso-2,6-diaminopimeloyl-D-alanyl-D-alanine => H+ + Undecaprenyl-diphospho-N-acetylmuramoyl-(N-acetylglucosamine)-L-ala-D-glu-meso-2,6-diaminopimeloyl-D-ala-D-ala + UDP in the cytosol. UDP-N-acetylglucosamine-N-acetylmuramyl-(pentapeptide)pyrophosphoryl-undecaprenol N-acetylglucosamine transferase (EC 2.4.1.227), encoded by ERR2221405.contigs.RAST.CDS.956. MetaNetX MNXR55985.
- ATP + Ammonium + Undecaprenyl-diphospho-N-acetylmuramoyl-(N-acetylglucosamine)-L-ala-D-glu-meso-2,6-diaminopimeloyl-D-ala-D-ala => ADP + H+ + phosphate + Undecaprenyl-diphospho-N-acetylmuramoyl-(N-acetylglucosamine)-L-alanyl-D-glutaminyl-meso-2,6-diaminopimeloyl-D-alanyl-D-alanine in the cytosol. glutamine synthetase (uaagmda) (EC 6.3.1.2), encoded by ERR2221405.contigs.RAST.CDS.3196. MetaNetX MNXR83021.
- Peptidoglycan polymer (n-1 subunits) + H+ + Undecaprenyl-diphospho-N-acetylmuramoyl-(N-acetylglucosamine)-L-ala-D-glu-meso-2,6-diaminopimeloyl-D-ala-D-ala => Peptidoglycan polymer (n subunits) + CO2 + Undecaprenyl diphosphate in the cytosol. Peptidoglycan subunit synthesis, encoded by ERR2221405.contigs.RAST.CDS.1220 or ERR2221405.contigs.RAST.CDS.3441. MetaNetX MNXR67415.
- H2O + Undecaprenyl diphosphate => H+ + phosphate + Undecaprenyl phosphate in the cytosol. undecaprenyl-diphosphatase (EC 3.6.1.27), encoded by ERR2221405.contigs.RAST.CDS.794. MetaNetX MNXR55989.
- UDP-N-acetyl-alpha-D-glucosamine(2-) + Undecaprenyl phosphate => UMP + Undecaprenyl diphospho N-acetyl-glucosamine in the cytosol. UDP-N-acetylglucosamine:undecaprenylphosphate N-acetylglucosamine -1-phosphate transferase (EC 2.7.8.33), encoded by ERR2221405.contigs.RAST.CDS.2343 or ERR2221405.contigs.RAST.CDS.684 or ERR2221405.contigs.RAST.CDS.193. MetaNetX MNXR81467.
- UDP-N-acetylmuramoyl-L-alanyl-gamma-D-glutamyl-L-lysyl-D-alanyl-D-alanine + Undecaprenyl phosphate => Undecaprenyl-diphospho-N-acetylmuramoyl-L-alanyl-gamma-D-glutamyl-L-lysyl-D-alanyl-D-alanine + UMP in the cytosol. phospho-N-acetylmuramoyl-pentapeptide-transferase (gamma-glutamate) (EC 2.7.8.13), encoded by ERR2221405.contigs.RAST.CDS.959. MetaNetX MNXR55822.
- Undecaprenyl-diphospho-N-acetylmuramoyl-L-alanyl-gamma-D-glutamyl-L-lysyl-D-alanyl-D-alanine + UDP-N-acetyl-alpha-D-glucosamine(2-) => H+ + Undecaprenyl-diphospho-N-acetylmuramoyl-(N-acetylglucosamine)-L-alanyl-gamma-D-glutamyl-L-lysyl-D-alanyl-D-alanine + UDP in the cytosol. UDP-N-acetylglucosamine-N-acetylmuramyl-(pentapeptide)pyrophosphoryl-undecaprenol N-acetylglucosamine transferase (EC 2.4.1.227), encoded by ERR2221405.contigs.RAST.CDS.956. MetaNetX MNXR55984.
- ATP + Ammonium + Undecaprenyl-diphospho-N-acetylmuramoyl-(N-acetylglucosamine)-L-alanyl-gamma-D-glutamyl-L-lysyl-D-alanyl-D-alanine => ADP + H+ + phosphate + Undecaprenyl-diphospho-N-acetylmuramoyl-(N-acetylglucosamine)-L-alanyl-D-isoglutaminyl-L-lysyl-D-alanyl-D-alanine in the cytosol. glutamine synthetase (uaaGgla) (EC 6.3.1.2), encoded by ERR2221405.contigs.RAST.CDS.3196. MetaNetX MNXR83020.
- Farnesyl diphosphate + 8 Isopentenyl diphosphate => 8 Diphosphate + Undecaprenyl diphosphate in the cytosol. Undecaprenyl diphosphate synthase (EC 2.5.1.31), encoded by ERR2221405.contigs.RAST.CDS.4289 or ERR2221405.contigs.RAST.CDS.752. MetaNetX MNXR55990.
- 2-Octaprenyl-6-methoxy-1,4-benzoquinone + S-Adenosyl-L-methionine => 2-Octaprenyl-3-methyl-6-methoxy-1,4-benzoquinone + S-Adenosyl-L-homocysteine + H+ in the cytosol. URFGTT (EC 2.1.1.-), encoded by ERR2221405.contigs.RAST.CDS.284. MetaNetX MNXR56039.